One subsystem of AGORA2 Escherichia coli TW11039, a genome-scale metabolic model of Escherichia coli TW11039, version 2.01: 9 reactions and 8 genes.

1. Ferrochelatase, Cytosol
   Fe2+ + Protoporphyrin → 2 H+ + Protoheme  (cytosol)
   Genes: ECTW11039_RS21800

2. Heme O synthase, EC 2.5.1.-
   Farnesyl diphosphate + H2O + Protoheme → Heme O + Diphosphate  (cytosol)
   Genes: ECTW11039_RS22035

3. glutamate-1-semialdehyde aminotransferase, EC 5.4.3.8
   L-Glutamate 1-semialdehyde ⇌ 5-Amino-4-oxopentanoate  (cytosol)
   Genes: ECTW11039_RS23765

4. Porphobilinogen Synthase, EC 4.2.1.24
   2 5-Amino-4-oxopentanoate → 2 H2O + H+ + Porphobilinogen  (cytosol)
   Genes: ECTW11039_RS22335

5. Hydroxymethylbilane Synthase, EC 2.5.1.61, 4.3.1.8
   H2O + 4 Porphobilinogen → Hydroxymethylbilane + 4 Ammonium  (cytosol)
   Genes: ECTW11039_RS25355

6. Uroporphyrinogen-Iii Synthase, EC 4.2.1.75
   Hydroxymethylbilane → H2O + Uroporphyrinogen III  (cytosol)
   Genes: ECTW11039_RS25360

7. Uroporphyrinogen Decarboxylase (Uroporphyrinogen Iii), EC 4.1.1.37
   4 H+ + Uroporphyrinogen III → 4 CO2 + Coproporphyrinogen III  (cytosol)
   Genes: ECTW11039_RS05100

8. Coproporphyrinogen Oxidase (O2 Required), EC 1.3.3.3
   Coproporphyrinogen III + 2 H+ + O2 → 2 CO2 + 2 H2O + Protoporphyrinogen IX  (cytosol)
   Genes: ECTW11039_RS09400

9. uroporphyrinogen decarboxylase (uroporphyrinogen I), EC 4.1.1.37
   UroporphyrinogenI + 4 H+ → 4 CO2 + Coproporphyrinogen I  (cytosol)
   Genes: ECTW11039_RS05100

Genes: ECTW11039_RS09400, ECTW11039_RS21800, ECTW11039_RS23765, ECTW11039_RS22035, ECTW11039_RS25355, ECTW11039_RS22335, ECTW11039_RS25360, ECTW11039_RS05100

Subsystem: Heme synthesis